One subsystem of GCA_014131695.1 (dienerlab/2026_strain_course), a genome-scale metabolic model of an organism or community that the file does not name: 6 reactions and 3 genes.

1. ATP:nicotinamide-nucleotide adenylyltransferase, EC 2.7.7.18
   ATP + Nicotinamide ribonucleotide <=> PPi + NAD  (cytosol)
   Genes: CP036346_1_1549
   KEGG R00137; MetaNetX MNXR95841

2. Nicotinate D-ribonucleotide:diphosphate phosphoribosyltransferase, EC 6.3.4.21
   PRPP + Niacin => PPi + Nicotinate ribonucleotide  (cytosol)
   Genes: CP036346_1_1819

3. ATP:nicotinamide-nucleotide adenylyltransferase, EC 2.7.7.18
   ATP + Nicotinate ribonucleotide <=> PPi + Deamido-NAD  (cytosol)
   Genes: CP036346_1_1549
   KEGG R03005; MetaNetX MNXR101978

4. deamido-NAD+:ammonia ligase (AMP-forming), EC 6.3.5.1
   NH3 + ATP + Deamido-NAD => PPi + 2 H+ + AMP + NAD  (cytosol)
   Genes: CP036346_1_2278
   KEGG R00189; MetaNetX MNXR101897

5. Deamido-NAD+:L-glutamine amido-ligase (AMP-forming), EC 6.3.5.1
   H2O + ATP + L-Glutamine + Deamido-NAD => PPi + 2 H+ + L-Glutamate + AMP + NAD  (cytosol)
   Genes: CP036346_1_2278
   KEGG R00257; MetaNetX MNXR97678

6. nicotinic acid mononucleotide pyrophosphorylase, EC 6.3.4.21
   H2O + ATP + PRPP + Niacin => PPi + Phosphate + H+ + ADP + Nicotinate ribonucleotide  (cytosol)
   Genes: CP036346_1_1819
   KEGG R01724; MetaNetX MNXR101909

Genes: CP036346_1_1549, CP036346_1_2278, CP036346_1_1819

Subsystem: NAD salvage pathway I (PNC VI cycle)